Pathway: Glycolysis / Gluconeogenesis - Pseudomonas aeruginosa NCGM2.S1
KEGG pathway pnc00010
Organism: Pseudomonas aeruginosa NCGM2.S1 (Prokaryotes > Bacteria > other Gammaproteobacteria > Pseudomonas)
The steps and any description are KEGG's general ones. This genome's genes are matched to them by orthology.
Class: Metabolism > Carbohydrate metabolism

Glycolysis is the process of converting glucose into pyruvate and generating small amounts of ATP (energy) and NADH (reducing power). It is a central pathway that produces important precursor metabolites: six-carbon compounds of glucose-6P and fructose-6P and three-carbon compounds of glycerone-P, glyceraldehyde-3P, glycerate-3P, phosphoenolpyruvate, and pyruvate. Acetyl-CoA, another important precursor metabolite, is produced by oxidative decarboxylation of pyruvate. When the enzyme genes of this pathway are examined in completely sequenced genomes, the reaction steps of three-carbon compounds from glycerone-P to pyruvate form a conserved core module, which is found in almost all organisms and which sometimes contains operon structures in bacterial genomes. Gluconeogenesis is a synthesis pathway of glucose from noncarbohydrate precursors. It is essentially a reversal of glycolysis with minor variations of alternative paths.

## Gluconeogenesis, oxaloacetate => fructose-6P (module M00003, complete in this genome)
(1) Oxaloacetate => Phosphoenolpyruvate. ATP + Oxaloacetate <=> ADP + Phosphoenolpyruvate + CO2 (R00341, EC 4.1.1.49). Catalysed by phosphoenolpyruvate carboxykinase (ATP): pckA (NCGM2_5952).
(2) Phosphoenolpyruvate <=> 2-Phospho-D-glycerate. 2-Phospho-D-glycerate <=> Phosphoenolpyruvate + H2O (R00658, EC 4.2.1.11). Catalysed by enolase 1/2/3: eno (NCGM2_4766).
(3) 2-Phospho-D-glycerate <=> 3-Phospho-D-glycerate (R01518, EC 5.4.2.12). Catalysed by 2,3-bisphosphoglycerate-independent phosphoglycerate mutase: pgm (NCGM2_0378).
(4) 3-Phospho-D-glycerate <=> 3-Phospho-D-glyceroyl phosphate. ATP + 3-Phospho-D-glycerate <=> ADP + 3-Phospho-D-glyceroyl phosphate (R01512, EC 2.7.2.3). Catalysed by phosphoglycerate kinase: pgk (NCGM2_5642).
(5) 3-Phospho-D-glyceroyl phosphate <=> D-Glyceraldehyde 3-phosphate. D-Glyceraldehyde 3-phosphate + Orthophosphate + NAD+ <=> 3-Phospho-D-glyceroyl phosphate + NADH + H+ (R01061, EC 1.2.1.12). Catalysed by glyceraldehyde 3-phosphate dehydrogenase (phosphorylating): gapA (NCGM2_4116), gapA (NCGM2_4309).
(6) D-Glyceraldehyde 3-phosphate <=> Glycerone phosphate (R01015, EC 5.3.1.1). Catalysed by triosephosphate isomerase (TIM): tpiA (NCGM2_0788).
(7) Glycerone phosphate + D-Glyceraldehyde 3-phosphate <=> D-Fructose 1,6-bisphosphate. D-Fructose 1,6-bisphosphate <=> Glycerone phosphate + D-Glyceraldehyde 3-phosphate (R01068, EC 4.1.2.13). Catalysed by fructose-bisphosphate aldolase, class II: fda (NCGM2_5639).
(8) D-Fructose 1,6-bisphosphate => D-Fructose 6-phosphate. D-Fructose 1,6-bisphosphate + H2O <=> D-Fructose 6-phosphate + Orthophosphate (R00762, EC 3.1.3.11). Catalysed by fructose-1,6-bisphosphatase I: fbp (NCGM2_0400).

## Pyruvate oxidation, pyruvate => acetyl-CoA (module M00307, complete in this genome)
(1) Pyruvate + Thiamin diphosphate => 2-(alpha-Hydroxyethyl)thiamine diphosphate. Pyruvate + Thiamin diphosphate <=> 2-(alpha-Hydroxyethyl)thiamine diphosphate + CO2 (R00014, EC 1.2.4.1). Catalysed by pyruvate dehydrogenase E1 component: aceE (NCGM2_0500).
(2) 2-(alpha-Hydroxyethyl)thiamine diphosphate + Enzyme N6-(lipoyl)lysine <=> [Dihydrolipoyllysine-residue acetyltransferase] S-acetyldihydrolipoyllysine + Thiamin diphosphate (R03270, EC 1.2.4.1). Catalysed by pyruvate dehydrogenase E1 component: aceE.
(3) [Dihydrolipoyllysine-residue acetyltransferase] S-acetyldihydrolipoyllysine <=> Acetyl-CoA + Enzyme N6-(dihydrolipoyl)lysine. Acetyl-CoA + Enzyme N6-(dihydrolipoyl)lysine <=> CoA + [Dihydrolipoyllysine-residue acetyltransferase] S-acetyldihydrolipoyllysine (R02569, EC 2.3.1.12). Catalysed by pyruvate dehydrogenase E2 component (dihydrolipoyllysine-residue acetyltransferase): aceF (NCGM2_0498), acoC (NCGM2_5355).
- Alternative to steps 1-3: Pyruvate => Acetyl-CoA. Pyruvate + CoA + NAD+ <=> Acetyl-CoA + CO2 + NADH + H+ (R00209, EC 1.2.1.104). Catalysed by pyruvate dehydrogenase E1 component: aceE; dihydrolipoyl dehydrogenase: lpd3 (NCGM2_0700), lpdG (NCGM2_2478), lpdV (NCGM2_3259); pyruvate dehydrogenase E2 component (dihydrolipoyllysine-residue acetyltransferase): aceF, acoC.
(4) Enzyme N6-(dihydrolipoyl)lysine <=> Enzyme N6-(lipoyl)lysine. Enzyme N6-(dihydrolipoyl)lysine + NAD+ <=> Enzyme N6-(lipoyl)lysine + NADH + H+ (R07618, EC 1.8.1.4). Catalysed by dihydrolipoyl dehydrogenase: lpd3, lpdG, lpdV.

## Glycolysis (Embden-Meyerhof pathway), glucose => pyruvate (module M00001, partly present)
(1) alpha-D-Glucose => alpha-D-Glucose 6-phosphate. ATP + alpha-D-Glucose <=> ADP + alpha-D-Glucose 6-phosphate (R01786, EC 2.7.1.2). Catalysed by glucokinase: glk (NCGM2_4307).
(2) alpha-D-Glucose 6-phosphate <=> D-Fructose 6-phosphate (R13199, EC 5.3.1.9). Catalysed by glucose-6-phosphate isomerase: pgi (NCGM2_0807).
(3) D-Fructose 6-phosphate => D-Fructose 1,6-bisphosphate. Reaction R00756 or R05805. No gene is listed for this step.
(4) D-Fructose 1,6-bisphosphate <=> Glycerone phosphate + D-Glyceraldehyde 3-phosphate. Reaction R01068 (fda), as in step 7 of module M00003.
(5) Glycerone phosphate <=> D-Glyceraldehyde 3-phosphate. Reaction R01015 (tpiA), as in step 6 of module M00003.
(6) D-Glyceraldehyde 3-phosphate <=> 3-Phospho-D-glyceroyl phosphate. Reaction R01061 (gapA), as in step 5 of module M00003.
(7) 3-Phospho-D-glyceroyl phosphate <=> 3-Phospho-D-glycerate. Reaction R01512 (pgk), as in step 4 of module M00003.
(8) 3-Phospho-D-glycerate <=> 2-Phospho-D-glycerate. Reaction R01518 (pgm), as in step 3 of module M00003.
(9) 2-Phospho-D-glycerate <=> Phosphoenolpyruvate. Reaction R00658 (eno), as in step 2 of module M00003.
(10) Phosphoenolpyruvate => Pyruvate. ATP + Pyruvate <=> ADP + Phosphoenolpyruvate (R00200, EC 2.7.1.40). Catalysed by pyruvate kinase: pykA (NCGM2_1275), pykF (NCGM2_2383).

## Further reactions
- beta-D-Glucose => beta-D-Glucose 6-phosphate. ATP + beta-D-Glucose <=> ADP + beta-D-Glucose 6-phosphate (R01600, EC 2.7.1.2). Catalysed by glucokinase: glk.
- alpha-D-Glucose 6-phosphate <=> beta-D-Glucose 6-phosphate (R02739, EC 5.1.3.15, 5.3.1.9). Catalysed by glucose-6-phosphate 1-epimerase: NCGM2_6195; glucose-6-phosphate isomerase: pgi.
- alpha-D-Glucose 6-phosphate <=> beta-D-Fructose 6-phosphate (R02740, EC 5.3.1.9). Catalysed by glucose-6-phosphate isomerase: pgi.
- D-Glyceraldehyde 3-phosphate => 3-Phospho-D-glycerate. D-Glyceraldehyde 3-phosphate + NADP+ + H2O <=> 3-Phospho-D-glycerate + NADPH + H+ (R01058, EC 1.2.1.9). Catalysed by glyceraldehyde-3-phosphate dehydrogenase (NADP+): gapB (NCGM2_3335).
- Pyruvate <=> Phosphoenolpyruvate. ATP + Pyruvate + H2O <=> AMP + Phosphoenolpyruvate + Orthophosphate (R00199, EC 2.7.9.2). Catalysed by pyruvate, water dikinase: ppsA (NCGM2_2671).
- Acetyl-CoA => Acetate. ATP + Acetate + CoA <=> ADP + Acetyl-CoA + Orthophosphate (R00229, EC 6.2.1.13). Catalysed by acetate---CoA ligase (ADP-forming): pauA (NCGM2_1873).
- Acetate => Acetyl-CoA. ATP + Acetate + CoA <=> AMP + Diphosphate + Acetyl-CoA (R00235, EC 6.2.1.1). Catalysed by acetyl-CoA synthetase: acsB (NCGM2_0806), acsA (NCGM2_1665), NCGM2_3563.
- Acetaldehyde <=> Acetate. Acetaldehyde + NAD+ + H2O <=> Acetate + NADH + H+ (R00710, EC 1.2.1.3). Catalysed by aldehyde dehydrogenase (NAD+): pchA (NCGM2_0626).
- Acetaldehyde <=> Acetate. Acetaldehyde + NADP+ + H2O <=> Acetate + NADPH + H+ (R00711, EC 1.2.1.-). Catalysed by aldehyde dehydrogenase: NCGM2_2957, NCGM2_5221.
- Ethanol <=> Acetaldehyde. Ethanol + NADP+ <=> Acetaldehyde + NADPH + H+ (R00746, EC 1.1.1.2). Catalysed by alcohol dehydrogenase (NADP+): NCGM2_3285.
- Ethanol <=> Acetaldehyde. Ethanol + NAD+ <=> Acetaldehyde + NADH + H+ (R00754, EC 1.1.1.1). Catalysed by S-(hydroxymethyl)glutathione dehydrogenase / alcohol dehydrogenase: adhC (NCGM2_4760); alcohol dehydrogenase, propanol-preferring: adhA (NCGM2_6201).
- D-Glucose 1-phosphate <=> alpha-D-Glucose 6-phosphate (R00959, EC 5.4.2.2). Catalysed by phosphomannomutase / phosphoglucomutase: algC (NCGM2_6087).
- Ethanol <=> Acetaldehyde. Ethanol + 2 Ferricytochrome c <=> 2 Ferrocytochrome c + Acetaldehyde + 2 H+ (R05198, EC 1.1.2.8). Catalysed by alcohol dehydrogenase (cytochrome c): exaA (NCGM2_2955).
- Ethanol => Acetaldehyde. Ethanol + Ubiquinone <=> Acetaldehyde + Ubiquinol (R09479, EC 1.1.5.5). Catalysed by alcohol dehydrogenase (quinone), cytochrome c subunit: NCGM2_3276.

## Modules complete in this genome
- Glycolysis, core module involving three-carbon compounds (M00002)
- Gluconeogenesis, oxaloacetate => fructose-6P (M00003)
- Pyruvate oxidation, pyruvate => acetyl-CoA (M00307)
